IAI1 (PaulineGHG/aucomana): ppGpp biosynthesis
Organism: an organism or community that the file does not name
6 reactions and 4 genes.

1. multifunctional nucleoside diphosphate kinase and apyrimidinic endonuclease and 3'-phosphodiesterase
   GDP + ATP → ADP + GTP  (cytosol)
   Genes: ECIAI1_2570

2. (p)ppGpp synthetase I/GTP pyrophosphokinase
   ATP + GDP → AMP + ppGpp + H+  (cytosol)
   Genes: (ECIAI1_2892) or (ECIAI1_3822)

3. bifunctional (p)ppGpp synthetase II and guanosine-3',5'-bis pyrophosphate 3'-pyrophosphohydrolase
   ppGpp + H2O → diphosphate + GDP  (cytosol)
   Genes: ECIAI1_3822

4. (p)ppGpp synthetase I/GTP pyrophosphokinase
   ATP + GTP → pppGpp + AMP + H+  (cytosol)
   Genes: (ECIAI1_2892) or (ECIAI1_3822)

5. guanosine pentaphosphatase/exopolyphosphatase
   H2O + pppGpp → ppGpp + H+ + phosphate  (cytosol)
   Genes: ECIAI1_3965

6. bifunctional (p)ppGpp synthetase II and guanosine-3',5'-bis pyrophosphate 3'-pyrophosphohydrolase
   pppGpp + H2O → GTP + diphosphate  (cytosol)
   Genes: ECIAI1_3822

Genes: ECIAI1_2570, ECIAI1_2892, ECIAI1_3822, ECIAI1_3965